BTH_iAH991_w_gprs_copy (wbryant/incognito): Folate Metabolism
Organism: Bacteroides thetaiotaomicron VPI-5482
16 reactions and 15 genes.
The model file names no subsystems; reactions are grouped by the subsystem or pathway that their identifiers have in BiGG, VMH, KEGG or MetaCyc, so a group may be only a fragment of its pathway.

1. alkaline phosphatase (Dihydroneopterin), EC 3.1.3.1
   3 H2O + 2-Amino-4-hydroxy-6-(erythro-1,2,3-trihydroxypropyl)dihydropteridine triphosphate → 2 H+ + 3 phosphate + Dihydroneopterin  (cytoplasm)
   Genes: BT_0028 or BT_3708 or BT_4363

2. Meso-diaminopimelate D-dehydrogenase
   H2O + NADP+ + meso-2,6-Diaminoheptanedioate ⇌ H+ + NADPH + Ammonium + L-2-Amino-6-oxopimelate  (cytoplasm)
   Genes: BT_1979

3. aminomethyltransferase
   H+ + 5-Formyltetrahydrofolate ⇌ H2O + 5,10-Methenyltetrahydrofolate  (cytoplasm)
   Genes: BT_4584

4. Formiminotetrahydrofolate cyclodeaminase (EC 4.3.1.4)
   2 H+ + 5-Formiminotetrahydrofolate ⇌ Ammonium + 5,10-Methenyltetrahydrofolate  (cytoplasm)
   Genes: BT_2691

5. methenyltetrahydrofolate cyclohydrolase, EC 1.5.1.15, 3.5.4.9
   H2O + 5,10-Methenyltetrahydrofolate ⇌ H+ + 10-Formyltetrahydrofolate  (cytoplasm)
   Genes: BT_0737 or BT_1607

6. 10-FormyltetrahydrofolateL-glutamate ligase (ADP-forming)
   4 L-Glutamate + 4 ATP(4-) + 10-Formyltetrahydrofolate → 4 H+ + 4 phosphate + 4 ADP + 10-formyltetrahydrofolate-[Glu](5)  (cytoplasm)
   Genes: BT_1335

7. formyltetrahydrofolate deformylase, EC 3.5.1.10
   H2O + 10-Formyltetrahydrofolate → H+ + 5,6,7,8-Tetrahydrofolate + Formate  (cytoplasm)
   Genes: BT_1381

8. formate-tetrahydrofolate ligase, EC 6.3.4.3
   ATP(4-) + 5,6,7,8-Tetrahydrofolate + Formate → phosphate + ADP + 10-Formyltetrahydrofolate  (cytoplasm)
   Genes: BT_0737

9. TetrahydrofolateL-glutamate gamma-ligase (ADP-forming), EC 6.3.2.17
   L-Glutamate + ATP(4-) + 5,6,7,8-Tetrahydrofolate → H+ + phosphate + ADP + Tetrahydrofolyl-[Glu](2)  (cytoplasm)
   Genes: BT_1335

10. Glutamate formiminotransferase (EC 2.1.2.5) @ Glutamate formyltransferase
   L-Glutamate + 5-Formiminotetrahydrofolate ⇌ H+ + 5,6,7,8-Tetrahydrofolate + N-Formimidoyl-L-glutamate  (cytoplasm)
   Genes: BT_2693

11. methylenetetrahydrofolate dehydrogenase (NADP), EC 1.5.1.5
   NADP+ + 5,10-Methylenetetrahydrofolate ⇌ NADPH + 5,10-Methenyltetrahydrofolate  (cytoplasm)
   Genes: BT_1607

12. 5-formethyltetrahydrofolate cyclo-ligase, EC 6.3.3.2
   ATP(4-) + 5-Formyltetrahydrofolate → phosphate + ADP + 5,10-Methenyltetrahydrofolate  (cytoplasm)
   Genes: BT_4258

13. 2-amino-4-hydroxy-6-hydroxymethyldihydropteridine diphosphokinase
   ATP(4-) + 2-Amino-4-hydroxy-6-hydroxymethyl-7,8-dihydropteridine → H+ + AMP + 2-Amino-4-hydroxy-6-hydroxymethyl-7,8-dihydropteridine diphosphate  (cytoplasm)
   Genes: BT_3216

14. dihydropteroate synthase, EC 2.5.1.15
   4-Aminobenzoate + 2-Amino-4-hydroxy-6-hydroxymethyl-7,8-dihydropteridine diphosphate → Diphosphate + Dihydropteroate  (cytoplasm)
   Genes: BT_3646

15. 5,10-methylenetetrahydrofolate reductase (NADH), EC 1.5.1.20
   2 H+ + NADH + 5,10-Methylenetetrahydrofolate → NAD+ + 5-Methyltetrahydrofolate  (cytoplasm)
   Genes: BT_3821

16. 5,10-methylenetetrahydrofolatereductase (NADPH), EC 1.5.1.20
   2 H+ + NADPH + 5,10-Methylenetetrahydrofolate → NADP+ + 5-Methyltetrahydrofolate  (cytoplasm)
   Genes: BT_3821